ecModel_batch_curated (Yeast-Species-GEMs, ec_yHMPu5000034710_Kluyveromyces_dobzhanskii_GEM): Glycine, serine and threonine metabolism
Organism: an organism that the file does not name
67 reactions and 35 genes.

1. 4-hydroxy-L-threonine synthase, EC 4.2.3.1
   4-(phosphonooxy)-L-threonine + H2O -> 4-hydroxy-L-threonine + phosphate  (cytoplasm)
   Genes: A0A0A8L2L0_9SACH

2. alanine glyoxylate aminotransferase, EC 2.6.1.44
   glyoxylate + L-alanine -> L-glycine + pyruvate  (cytoplasm)
   Genes: A0A0A8LCD5_9SACH

3. glycine hydroxymethyltransferase (reversible) (arm)
   5,10-methylenetetrahydrofolate + H2O + L-glycine -> pmet_r_0502_REV  (cytoplasm)
   Genes: A0A0A8LAT4_9SACH or A0A0A8LC16_9SACH

4. glycine hydroxymethyltransferase (reversible) (No1)
   1.7581e-05 prot_A0A0A8LAT4 + pmet_r_0502_REV -> L-serine + THF  (cytoplasm)
   Genes: A0A0A8LAT4_9SACH

5. L-serine deaminase, EC 4.3.1.17, 4.3.1.19
   L-serine -> ammonium + pyruvate  (cytoplasm)
   Genes: A0A0A8L363_9SACH or A0A0A8L7R4_9SACH

6. L-serine dehydrogenase, EC 1.1.1.381
   L-serine + NADP(+) -> H+ + L-alpha-formylglycine + NADPH  (cytoplasm)
   Genes: A0A0A8L071_9SACH

7. cystathionine beta-synthase (No1)
   L-homocysteine + L-serine + 1.292e-05 prot_A0A0A8LA63 -> H2O + L-cystathionine  (cytoplasm)
   Genes: A0A0A8LA63_9SACH

8. cystathionine g-lyase, EC 4.4.1.1
   H2O + L-cystathionine -> 2-oxobutanoate + ammonium + L-cysteine  (cytoplasm)
   Genes: A0A0A8LBZ7_9SACH

9. O-succinylhomoserine lyase (L-cysteine), EC 4.4.1.1
   L-cysteine + O-succinyl-L-homoserine -> H+ + L-cystathionine + succinate  (cytoplasm)
   Genes: A0A0A8L265_9SACH or A0A0A8LBZ7_9SACH

10. O-succinylhomoserine lyase (L-cysteine) (reversible), EC 4.4.1.1
   H+ + L-cystathionine + succinate -> L-cysteine + O-succinyl-L-homoserine  (cytoplasm)
   Genes: A0A0A8L265_9SACH or A0A0A8LBZ7_9SACH

11. glycine hydroxymethyltransferase (arm)
   L-serine + THF -> pmet_r_0502  (cytoplasm)
   Genes: A0A0A8LAT4_9SACH or A0A0A8LC16_9SACH

12. glycine hydroxymethyltransferase (No1)
   pmet_r_0502 + 1.8519e-05 prot_A0A0A8LAT4 -> 5,10-methylenetetrahydrofolate + H2O + L-glycine  (cytoplasm)
   Genes: A0A0A8LAT4_9SACH

13. glycine hydroxymethyltransferase (No2)
   pmet_r_0502 + 1.8519e-05 prot_A0A0A8LC16 -> 5,10-methylenetetrahydrofolate + H2O + L-glycine  (cytoplasm)
   Genes: A0A0A8LC16_9SACH

14. tryptophan synthase (indoleglycerol phosphate) (No1)
   1-C-(indol-3-yl)glycerol 3-phosphate + L-serine + 0.012456 prot_A0A0A8L6I0 -> glyceraldehyde 3-phosphate + H2O + L-tryptophan  (cytoplasm)
   Genes: A0A0A8L6I0_9SACH

15. glycine hydroxymethyltransferase (reversible) (No2)
   1.7581e-05 prot_A0A0A8LC16 + pmet_r_0502_REV -> L-serine + THF  (cytoplasm)
   Genes: A0A0A8LC16_9SACH

16. sedoheptulose bisphosphatase, EC 3.1.3.37
   sedoheptulose 1,7-bisphosphate -> phosphate + sedoheptulose 7-phosphate  (cytoplasm)
   Genes: A0A0A8L9J1_9SACH

17. aspartate kinase (No1)
   ATP + L-aspartate + 1.2237e-06 prot_A0A0A8LDV9 -> 4-phospho-L-aspartate + ADP  (cytoplasm)
   Genes: A0A0A8LDV9_9SACH

18. aspartate-semialdehyde dehydrogenase, EC 1.2.1.11
   4-phospho-L-aspartate + H+ + NADPH -> L-aspartate 4-semialdehyde + NADP(+) + phosphate  (cytoplasm)
   Genes: A0A0A8L517_9SACH

19. homoserine dehydrogenase (NADH) (No1)
   H+ + L-aspartate 4-semialdehyde + NADH + 1.2302e-05 prot_A0A0A8L236 -> L-homoserine + NAD  (cytoplasm)
   Genes: A0A0A8L236_9SACH

20. homoserine kinase, EC 2.7.1.39
   ATP + L-homoserine -> ADP + H+ + O-phospho-L-homoserine  (cytoplasm)
   Genes: A0A0A8L6N4_9SACH

21. threonine synthase, EC 4.2.3.1
   H2O + O-phospho-L-homoserine -> L-threonine + phosphate  (cytoplasm)
   Genes: A0A0A8L2L0_9SACH

22. L-threonine deaminase, EC 4.3.1.17, 4.3.1.19
   L-threonine -> 2-oxobutanoate + ammonium  (cytoplasm)
   Genes: A0A0A8L363_9SACH or A0A0A8L7R4_9SACH

23. threonine aldolase, EC 4.1.2.48
   L-threonine -> acetaldehyde + L-glycine  (cytoplasm)
   Genes: A0A0A8KZ23_9SACH

24. homoserine dehydrogenase (NADP) (No1)
   H+ + L-aspartate 4-semialdehyde + NADPH + 1.2302e-05 prot_A0A0A8L236 -> L-homoserine + NADP(+)  (cytoplasm)
   Genes: A0A0A8L236_9SACH

25. L-allo-threonine dehydrogenase, EC 1.1.1.381
   L-allothreonine + NADP(+) -> H+ + L-2-amino-3-oxobutanoate + NADPH  (cytoplasm)
   Genes: A0A0A8L071_9SACH

26. L-allo-threonine dehydrogenase (reversible), EC 1.1.1.381
   H+ + L-2-amino-3-oxobutanoate + NADPH -> L-allothreonine + NADP(+)  (cytoplasm)
   Genes: A0A0A8L071_9SACH

27. L-allo-threonine aldolase, EC 4.1.2.48
   L-allothreonine -> acetaldehyde + L-glycine  (cytoplasm)
   Genes: A0A0A8KZ23_9SACH

28. L-threonine deaminase (No1)
   L-threonine [mitochondrion] + 9.6787e-07 prot_A0A0A8LA40 [cytoplasm] -> 2-oxobutanoate [mitochondrion] + ammonium [mitochondrion]
   Genes: A0A0A8LA40_9SACH

29. pyruvate dehydrogenase (No1)
   CoA [mitochondrion] + NAD [mitochondrion] + pyruvate [mitochondrion] + 3.9739e-06 prot_A0A0A8L4J6 [cytoplasm] + 3.9739e-06 prot_A0A0A8L6W0 [cytoplasm] + 3.9739e-06 prot_A0A0A8LA70 [cytoplasm] + 3.9739e-06 prot_A0A0A8LAE2 [cytoplasm] + 3.9739e-06 prot_A0A0A8LBQ6 [cytoplasm] -> acetyl-CoA [mitochondrion] + CO2 [mitochondrion] + NADH [mitochondrion]
   Genes: A0A0A8LA70_9SACH and A0A0A8LAE2_9SACH and A0A0A8L4J6_9SACH and A0A0A8L6W0_9SACH and A0A0A8LBQ6_9SACH

30. tetrahydrofolate aminomethyltransferase (No1)
   5,10-methenyl-THF [mitochondrion] + H2O [mitochondrion] + 3.0899e-07 prot_A0A0A8L2H2 [cytoplasm] + 3.0899e-07 prot_A0A0A8L4J6 [cytoplasm] + 3.0899e-07 prot_A0A0A8L6L8 [cytoplasm] + 3.0899e-07 prot_A0A0A8L8C1 [cytoplasm] -> 5-formyltetrahydrofolic acid [mitochondrion] + H+ [mitochondrion]
   Genes: A0A0A8L8C1_9SACH and A0A0A8L2H2_9SACH and A0A0A8L4J6_9SACH and A0A0A8L6L8_9SACH

31. PS synthase (1-16:0, 2-16:1), ER membrane (No1)
   CDP-diacylglycerol (1-16:0, 2-16:1) [endoplasmic reticulum membrane] + L-serine [endoplasmic reticulum membrane] + 0.00017921 prot_A0A0A8LA81 [cytoplasm] -> H+ [endoplasmic reticulum membrane] + CMP [endoplasmic reticulum membrane] + phosphatidyl-L-serine (1-16:0, 2-16:1) [endoplasmic reticulum membrane]
   Genes: A0A0A8LA81_9SACH

32. PS synthase (1-16:1, 2-16:1), ER membrane (No1)
   CDP-diacylglycerol (1-16:1, 2-16:1) [endoplasmic reticulum membrane] + L-serine [endoplasmic reticulum membrane] + 0.00017921 prot_A0A0A8LA81 [cytoplasm] -> H+ [endoplasmic reticulum membrane] + CMP [endoplasmic reticulum membrane] + phosphatidyl-L-serine (1-16:1, 2-16:1) [endoplasmic reticulum membrane]
   Genes: A0A0A8LA81_9SACH

33. PS synthase (1-18:0, 2-16:1), ER membrane (No1)
   CDP-diacylglycerol (1-18:0, 2-16:1) [endoplasmic reticulum membrane] + L-serine [endoplasmic reticulum membrane] + 0.00017921 prot_A0A0A8LA81 [cytoplasm] -> H+ [endoplasmic reticulum membrane] + CMP [endoplasmic reticulum membrane] + phosphatidyl-L-serine (1-18:0, 2-16:1) [endoplasmic reticulum membrane]
   Genes: A0A0A8LA81_9SACH

34. PS synthase (1-18:1, 2-16:1), ER membrane (No1)
   CDP-diacylglycerol (1-18:1, 2-16:1) [endoplasmic reticulum membrane] + L-serine [endoplasmic reticulum membrane] + 0.00017921 prot_A0A0A8LA81 [cytoplasm] -> H+ [endoplasmic reticulum membrane] + CMP [endoplasmic reticulum membrane] + phosphatidyl-L-serine (1-18:1, 2-16:1) [endoplasmic reticulum membrane]
   Genes: A0A0A8LA81_9SACH

35. PS synthase (1-16:0, 2-18:1), ER membrane (No1)
   CDP-diacylglycerol (1-16:0, 2-18:1) [endoplasmic reticulum membrane] + L-serine [endoplasmic reticulum membrane] + 0.00017921 prot_A0A0A8LA81 [cytoplasm] -> H+ [endoplasmic reticulum membrane] + CMP [endoplasmic reticulum membrane] + phosphatidyl-L-serine (1-16:0, 2-18:1) [endoplasmic reticulum membrane]
   Genes: A0A0A8LA81_9SACH

36. PS synthase (1-16:1, 2-18:1), ER membrane (No1)
   CDP-diacylglycerol (1-16:1, 2-18:1) [endoplasmic reticulum membrane] + L-serine [endoplasmic reticulum membrane] + 0.00017921 prot_A0A0A8LA81 [cytoplasm] -> H+ [endoplasmic reticulum membrane] + CMP [endoplasmic reticulum membrane] + phosphatidyl-L-serine (1-16:1, 2-18:1) [endoplasmic reticulum membrane]
   Genes: A0A0A8LA81_9SACH

37. PS synthase (1-18:0, 2-18:1), ER membrane (No1)
   CDP-diacylglycerol (1-18:0, 2-18:1) [endoplasmic reticulum membrane] + L-serine [endoplasmic reticulum membrane] + 0.00017921 prot_A0A0A8LA81 [cytoplasm] -> H+ [endoplasmic reticulum membrane] + CMP [endoplasmic reticulum membrane] + phosphatidyl-L-serine (1-18:0, 2-18:1) [endoplasmic reticulum membrane]
   Genes: A0A0A8LA81_9SACH

38. PS synthase (1-18:1, 2-18:1), ER membrane (No1)
   CDP-diacylglycerol (1-18:1, 2-18:1) [endoplasmic reticulum membrane] + L-serine [endoplasmic reticulum membrane] + 0.00017921 prot_A0A0A8LA81 [cytoplasm] -> H+ [endoplasmic reticulum membrane] + CMP [endoplasmic reticulum membrane] + phosphatidyl-L-serine (1-18:1, 2-18:1) [endoplasmic reticulum membrane]
   Genes: A0A0A8LA81_9SACH

39. phosphoserine phosphatase (L-serine), EC 3.1.3.3
   3-phospho-serine + H2O -> L-serine + phosphate  (cytoplasm)
   Genes: A0A0A8L9N1_9SACH

40. phosphoserine transaminase, EC 2.6.1.52
   3-phospho-hydroxypyruvate + L-glutamate -> 2-oxoglutarate + 3-phospho-serine  (cytoplasm)
   Genes: A0A0A8L3U8_9SACH

41. 5-aminolevulinate synthase (No1)
   H+ [mitochondrion] + L-glycine [mitochondrion] + succinyl-CoA [mitochondrion] + 0.00042215 prot_A0A0A8L290 [cytoplasm] -> 5-aminolevulinate [mitochondrion] + CO2 [mitochondrion] + CoA [mitochondrion]
   Genes: A0A0A8L290_9SACH

42. diphosphoglyceromutase (No1)
   1,3-bisphospho-D-glycerate + 5.2411e-07 prot_A0A0A8L780 -> 2,3-bisphospho-D-glyceric acid + H+  (cytoplasm)
   Genes: A0A0A8L780_9SACH

43. diphosphoglyceromutase (reversible) (No1)
   2,3-bisphospho-D-glyceric acid + H+ + 5.2411e-07 prot_A0A0A8L780 -> 1,3-bisphospho-D-glycerate  (cytoplasm)
   Genes: A0A0A8L780_9SACH

44. glycine cleavage system (No1)
   L-glycine [mitochondrion] + NAD [mitochondrion] + THF [mitochondrion] + 3.0899e-07 prot_A0A0A8L2H2 [cytoplasm] + 3.0899e-07 prot_A0A0A8L4J6 [cytoplasm] + 3.0899e-07 prot_A0A0A8L6L8 [cytoplasm] + 3.0899e-07 prot_A0A0A8L8C1 [cytoplasm] -> 5,10-methylenetetrahydrofolate [mitochondrion] + ammonium [mitochondrion] + CO2 [mitochondrion] + NADH [mitochondrion]
   Genes: A0A0A8L8C1_9SACH and A0A0A8L2H2_9SACH and A0A0A8L4J6_9SACH and A0A0A8L6L8_9SACH

45. glycine hydroxymethyltransferase (reversible) (arm)
   5,10-methylenetetrahydrofolate + H2O + L-glycine -> pmet_r_0503_REV  (mitochondrion)
   Genes: A0A0A8LAT4_9SACH or A0A0A8LC16_9SACH

46. glycine hydroxymethyltransferase (reversible) (No1)
   1.7581e-05 prot_A0A0A8LAT4 [cytoplasm] + pmet_r_0503_REV [mitochondrion] -> L-serine [mitochondrion] + THF [mitochondrion]
   Genes: A0A0A8LAT4_9SACH

47. glycine hydroxymethyltransferase (arm)
   L-serine + THF -> pmet_r_0503  (mitochondrion)
   Genes: A0A0A8LAT4_9SACH or A0A0A8LC16_9SACH

48. glycine hydroxymethyltransferase (No1)
   1.8519e-05 prot_A0A0A8LAT4 [cytoplasm] + pmet_r_0503 [mitochondrion] -> 5,10-methylenetetrahydrofolate [mitochondrion] + H2O [mitochondrion] + L-glycine [mitochondrion]
   Genes: A0A0A8LAT4_9SACH

49. glycine-cleavage complex (lipoamide) (No1)
   H+ [mitochondrion] + L-glycine [mitochondrion] + lipoamide [mitochondrion] + 4.2801e-07 prot_A0A0A8L2H2 [cytoplasm] + 4.2801e-07 prot_A0A0A8L4J6 [cytoplasm] + 4.2801e-07 prot_A0A0A8L6L8 [cytoplasm] + 4.2801e-07 prot_A0A0A8L8C1 [cytoplasm] -> CO2 [mitochondrion] + S(8)-aminomethyldihydrolipoamide [mitochondrion]
   Genes: A0A0A8L8C1_9SACH and A0A0A8L2H2_9SACH and A0A0A8L4J6_9SACH and A0A0A8L6L8_9SACH

50. glycine-cleavage system (lipoamide) (No1)
   S(8)-aminomethyldihydrolipoamide [mitochondrion] + THF [mitochondrion] + 3.0899e-07 prot_A0A0A8L2H2 [cytoplasm] + 3.0899e-07 prot_A0A0A8L4J6 [cytoplasm] + 3.0899e-07 prot_A0A0A8L6L8 [cytoplasm] + 3.0899e-07 prot_A0A0A8L8C1 [cytoplasm] -> 5,10-methylenetetrahydrofolate [mitochondrion] + ammonium [mitochondrion] + dihydrolipoamide [mitochondrion]
   Genes: A0A0A8L8C1_9SACH and A0A0A8L2H2_9SACH and A0A0A8L4J6_9SACH and A0A0A8L6L8_9SACH

51. glycine-cleavage complex (lipoamide) (arm)
   dihydrolipoamide + NAD -> pmet_r_0505  (mitochondrion)
   Genes: (A0A0A8L8C1_9SACH and A0A0A8L2H2_9SACH and A0A0A8L4J6_9SACH and A0A0A8L6L8_9SACH) or (A0A0A8L705_9SACH and A0A0A8L4J6_9SACH and A0A0A8LBC2_9SACH)

52. glycine-cleavage complex (lipoamide) (No1)
   3.0899e-07 prot_A0A0A8L2H2 [cytoplasm] + 3.0899e-07 prot_A0A0A8L4J6 [cytoplasm] + 3.0899e-07 prot_A0A0A8L6L8 [cytoplasm] + 3.0899e-07 prot_A0A0A8L8C1 [cytoplasm] + pmet_r_0505 [mitochondrion] -> H+ [mitochondrion] + lipoamide [mitochondrion] + NADH [mitochondrion]
   Genes: A0A0A8L8C1_9SACH and A0A0A8L2H2_9SACH and A0A0A8L4J6_9SACH and A0A0A8L6L8_9SACH

53. oxoglutarate dehydrogenase (lipoamide) (No1)
   2-oxoglutarate [mitochondrion] + H+ [mitochondrion] + lipoamide [mitochondrion] + 4.2801e-07 prot_A0A0A8L4J6 [cytoplasm] + 4.2801e-07 prot_A0A0A8L705 [cytoplasm] + 4.2801e-07 prot_A0A0A8LBC2 [cytoplasm] -> CO2 [mitochondrion] + S(8)-succinyldihydrolipoamide [mitochondrion]
   Genes: A0A0A8L705_9SACH and A0A0A8L4J6_9SACH and A0A0A8LBC2_9SACH

54. oxoglutarate dehydrogenase (dihydrolipoamide S-succinyltransferase) (No1)
   CoA [mitochondrion] + S(8)-succinyldihydrolipoamide [mitochondrion] + 3.0899e-07 prot_A0A0A8L4J6 [cytoplasm] + 3.0899e-07 prot_A0A0A8L705 [cytoplasm] + 3.0899e-07 prot_A0A0A8LBC2 [cytoplasm] -> dihydrolipoamide [mitochondrion] + succinyl-CoA [mitochondrion]
   Genes: A0A0A8L705_9SACH and A0A0A8L4J6_9SACH and A0A0A8LBC2_9SACH

55. glycine-cleavage complex (lipoamide) (No2)
   3.0899e-07 prot_A0A0A8L4J6 [cytoplasm] + pmet_r_0505 [mitochondrion] + 3.0899e-07 prot_A0A0A8L705 [cytoplasm] + 3.0899e-07 prot_A0A0A8LBC2 [cytoplasm] -> H+ [mitochondrion] + lipoamide [mitochondrion] + NADH [mitochondrion]
   Genes: A0A0A8L705_9SACH and A0A0A8L4J6_9SACH and A0A0A8LBC2_9SACH

56. glycine-cleavage complex (lipoylprotein) (No1)
   H+ [mitochondrion] + L-glycine [mitochondrion] + lipoylprotein [mitochondrion] + 3.0899e-07 prot_A0A0A8L2H2 [cytoplasm] + 3.0899e-07 prot_A0A0A8L4J6 [cytoplasm] + 3.0899e-07 prot_A0A0A8L6L8 [cytoplasm] + 3.0899e-07 prot_A0A0A8L8C1 [cytoplasm] -> CO2 [mitochondrion] + S(8)-aminomethyldihydrolipoylprotein [mitochondrion]
   Genes: A0A0A8L8C1_9SACH and A0A0A8L2H2_9SACH and A0A0A8L4J6_9SACH and A0A0A8L6L8_9SACH

57. glycine-cleavage complex (lipoylprotein) (No1)
   S(8)-aminomethyldihydrolipoylprotein [mitochondrion] + THF [mitochondrion] + 3.0899e-07 prot_A0A0A8L2H2 [cytoplasm] + 3.0899e-07 prot_A0A0A8L4J6 [cytoplasm] + 3.0899e-07 prot_A0A0A8L6L8 [cytoplasm] + 3.0899e-07 prot_A0A0A8L8C1 [cytoplasm] -> 5,10-methylenetetrahydrofolate [mitochondrion] + ammonium [mitochondrion] + dihydrolipoylprotein [mitochondrion]
   Genes: A0A0A8L8C1_9SACH and A0A0A8L2H2_9SACH and A0A0A8L4J6_9SACH and A0A0A8L6L8_9SACH

58. glycine-cleavage complex (lipoylprotein) (No1)
   dihydrolipoylprotein [mitochondrion] + NAD [mitochondrion] + 3.0899e-07 prot_A0A0A8L2H2 [cytoplasm] + 3.0899e-07 prot_A0A0A8L4J6 [cytoplasm] + 3.0899e-07 prot_A0A0A8L6L8 [cytoplasm] + 3.0899e-07 prot_A0A0A8L8C1 [cytoplasm] -> H+ [mitochondrion] + lipoylprotein [mitochondrion] + NADH [mitochondrion]
   Genes: A0A0A8L8C1_9SACH and A0A0A8L2H2_9SACH and A0A0A8L4J6_9SACH and A0A0A8L6L8_9SACH

59. glycine hydroxymethyltransferase (No2)
   1.8519e-05 prot_A0A0A8LC16 [cytoplasm] + pmet_r_0503 [mitochondrion] -> 5,10-methylenetetrahydrofolate [mitochondrion] + H2O [mitochondrion] + L-glycine [mitochondrion]
   Genes: A0A0A8LC16_9SACH

60. glycine hydroxymethyltransferase (reversible) (No2)
   1.7581e-05 prot_A0A0A8LC16 [cytoplasm] + pmet_r_0503_REV [mitochondrion] -> L-serine [mitochondrion] + THF [mitochondrion]
   Genes: A0A0A8LC16_9SACH

61. phosphoglycerate dehydrogenase (No1)
   3-phosphonato-D-glycerate(3-) + NAD + 2.3304e-08 prot_A0A0A8L4T4 -> 3-phospho-hydroxypyruvate + H+ + NADH  (cytoplasm)
   Genes: A0A0A8L4T4_9SACH

62. phosphoglycerate mutase (arm)
   3-phosphonato-D-glycerate(3-) -> pmet_r_0893  (cytoplasm)
   Genes: A0A0A8L452_9SACH or A0A0A8L780_9SACH

63. phosphoglycerate mutase (No1)
   pmet_r_0893 + 5.2411e-07 prot_A0A0A8L452 -> 2-phospho-D-glyceric acid  (cytoplasm)
   Genes: A0A0A8L452_9SACH

64. phosphoglycerate mutase (reversible) (arm)
   2-phospho-D-glyceric acid -> pmet_r_0893_REV  (cytoplasm)
   Genes: A0A0A8L452_9SACH or A0A0A8L780_9SACH

65. phosphoglycerate mutase (reversible) (No1)
   5.2411e-07 prot_A0A0A8L452 + pmet_r_0893_REV -> 3-phosphonato-D-glycerate(3-)  (cytoplasm)
   Genes: A0A0A8L452_9SACH

66. phosphoglycerate mutase (reversible) (No2)
   5.2411e-07 prot_A0A0A8L780 + pmet_r_0893_REV -> 3-phosphonato-D-glycerate(3-)  (cytoplasm)
   Genes: A0A0A8L780_9SACH

67. phosphoglycerate mutase (No2)
   5.2411e-07 prot_A0A0A8L780 + pmet_r_0893 -> 2-phospho-D-glyceric acid  (cytoplasm)
   Genes: A0A0A8L780_9SACH